Cardiolipin Biosynthesis CL(10:0/14:0/i-14:0/18:2(9Z,11Z)) (SMP0177661, PW179353)

Organism: Homo sapiens
Category: Metabolic

Summary
Cardiolipin (CL) is an important component of the inner mitochondrial membrane where it constitutes about 20% of the total lipid composition. It is essential for the optimal function of numerous enzymes that are involved in mitochondrial energy metabolism (Wikipedia). Cardiolipin biosynthesis occurs mainly in the mitochondria, but there also exists an alternative synthesis route for CDP-diacylglycerol that takes place in the endoplasmic reticulum. This second route may supplement this pathway. All membrane-localized enzymes are coloured dark green in the image. First, dihydroxyacetone phosphate (or glycerone phosphate) from glycolysis is used by the cytosolic enzyme glycerol-3-phosphate dehydrogenase [NAD(+)] to synthesize sn-glycerol 3-phosphate. Second, the mitochondrial outer membrane enzyme glycerol-3-phosphate acyltransferase esterifies an acyl-group to the sn-1 position of sn-glycerol 3-phosphate to form 1-acyl-sn-glycerol 3-phosphate (lysophosphatidic acid or LPA). Third, the enzyme 1-acyl-sn-glycerol-3-phosphate acyltransferase converts LPA into phosphatidic acid (PA or 1,2-diacyl-sn-glycerol 3-phosphate) by esterifying an acyl-group to the sn-2 position of the glycerol backbone. PA is then transferred to the inner mitochondrial membrane to continue cardiolipin synthesis. Fourth, magnesium-dependent phosphatidate cytidylyltransferase catalyzes the conversion of PA into CDP-diacylglycerol. Fifth, CDP-diacylglycerol--glycerol-3-phosphate 3-phosphatidyltransferase synthesizes phosphatidylglycerophosphate (PGP). Sixth, phosphatidylglycerophosphatase and protein-tyrosine phosphatase dephosphorylates PGP to form phosphatidylglycerol (PG). Last, cardiolipin synthase catalyzes the synthesis of cardiolipin by transferring a phosphatidyl group from a second CDP-diacylglycerol to PG. It requires a divalent metal cation cofactor.

Proteins
Glycerol-3-phosphate dehydrogenase [NAD(+)], cytoplasmic (GPD1, P21695); 1-Acyl-sn-glycerol-3-phosphate acyltransferase epsilon (AGPAT5, Q9NUQ2); Phosphatidate cytidylyltransferase 2 (CDS2, O95674); CDP-diacylglycerol--glycerol-3-phosphate 3-phosphatidyltransferase, mitochondrial (PGS1, Q32NB8); Phosphatidylglycerophosphatase and protein-tyrosine phosphatase 1 (PTPMT1, Q8WUK0); Cardiolipin synthase (CRLS1, Q9UJA2); Glycerol-3-phosphate acyltransferase

Genes in the diagram
GPAM

Metabolites
CDP-DG(10:0/14:0); CDP-DG(i-14:0/18:2(9Z,11Z)); Coenzyme A; Cytidine monophosphate; Cytidine triphosphate; Decanoyl-CoA; Dihydroxyacetone phosphate; Glycerol 3-phosphate; Hydrogen Ion; LysoPA(10:0/0:0); NAD; NADH; PA(10:0/14:0); PG(16:0/16:0); PGP(10:0/14:0); Phosphate; Pyrophosphate; Tetradecanoyl-CoA ; Water

Reactions among these elements
1. Dihydroxyacetone phosphate + NADH => Glycerol 3-phosphate + NAD; catalyst: Glycerol-3-phosphate dehydrogenase [NAD(+)], cytoplasmic (GPD1)
2. Decanoyl-CoA + Glycerol 3-phosphate => Coenzyme A + LysoPA(10:0/0:0); catalyst: Glycerol-3-phosphate acyltransferase (GPAM), glycerol-3-phosphate acyltransferase
3. LysoPA(10:0/0:0) + Tetradecanoyl-CoA  => Coenzyme A + PA(10:0/14:0); catalyst: 1-Acyl-sn-glycerol-3-phosphate acyltransferase epsilon

References
PMID 16678169, PMID 21173190, PMID 22409430, PMID 16460752, PMID 24549054, PMID 7772607, PMID 14702039, PMID 17974005